AGORA2 Enterococcus faecalis B1505: Squalene and cholesterol synthesis
Organism: Enterococcus faecalis B1505
5 reactions and 5 genes.

reaction | equation | compartment | EC | gene rule | PMID
Hydroxymethylglutaryl CoA synthase | CoA + H+ + Hydroxymethylglutaryl-CoA <=> Acetoacetyl-CoA + Acetyl-CoA + H2O | cytosol | 2.3.3.10 | S95_RS10755 | -
Mevalonate Kinase (ATP) Cytosol | ATP + (R)-mevalonate => (R)-5-phosphonatomevalonate(3-) + ADP + H+ | cytosol | - | S95_RS08430 | -
Phosphomevalonate Kinase, Cytosol | (R)-5-phosphonatomevalonate(3-) + ATP => (R)-5-Diphosphomevalonate + ADP | cytosol | - | S95_RS08420 | -
Diphosphomevalonate Decarboxylase, Cytosol | (R)-5-Diphosphomevalonate + ATP => ADP + CO2 + Isopentenyl diphosphate + phosphate | cytosol | - | S95_RS08425 | -
Isopentenyl-Diphosphate D-Isomerase | Isopentenyl diphosphate <=> Dimethylallyl diphosphate | cytosol | 5.3.3.2 | S95_RS08415 | -

Genes: S95_RS08425, S95_RS10755, S95_RS08415, S95_RS08430, S95_RS08420